bin24.mdl (vicru93/Community-scale-metabolic-modelling-in-AD): Citrate cycle (TCA cycle)
Organism: an organism or community that the file does not name
3 reactions and 6 genes.
The model file names no subsystems; reactions are grouped by the subsystem or pathway that their identifiers have in BiGG, VMH, KEGG or MetaCyc, so a group may be only a fragment of its pathway.

reaction | equation | compartment | EC | gene rule | PMID
rxn01388_c0: isocitrate hydro-lyase (cis-aconitate-forming) | Isocitrate ⇌ H2O + cis-Aconitate | cytosol | 4.2.1.3 | Veillonellaceae_bacterium.CDS.2165 and Veillonellaceae_bacterium.CDS.2165_mRNA | -
rxn00974_c0: citrate hydro-lyase (cis-aconitate-forming) | Citrate ⇌ H2O + cis-Aconitate | cytosol | 4.2.1.3, 4.2.1.4 | Veillonellaceae_bacterium.CDS.2165 and Veillonellaceae_bacterium.CDS.2165_mRNA | -
rxn14048_c0: 2-oxoglutarate:ferredoxin oxidoreductase (decarboxylating) | CoA + 2-Oxoglutarate + 2 Oxidizedferredoxin → CO2 + H+ + Succinyl-CoA + 2 Reducedferredoxin | cytosol | 1.2.7.3 | Veillonellaceae_bacterium.CDS.86 and Veillonellaceae_bacterium.CDS.549 and Veillonellaceae_bacterium.CDS.87 and Veillonellaceae_bacterium.CDS.548 | -